AGORA2 Clostridium botulinum CB11 1 1: Glutamate metabolism
Organism: Clostridium botulinum CB11 1 1
9 reactions and 19 genes.

- D-Glutamate <=> 5-Oxo-D-proline + Water in the cytosol. D-Glutamate hydro-lyase (cyclizing), encoded by H350_RS0116680.
- D-Glutamate <=> L-glutamate in the cytosol. glutamate racemase (EC 5.1.1.3), encoded by 1289590.3.604.peg.
- 2-Oxoglutarate + L-alanine <=> L-glutamate + Pyruvate in the cytosol. L-Alanine Transaminase (EC 2.6.1.2), no gene assigned.
- ATP + L-glutamate + proton <=> ADP + L-Glutamyl 1-phosphate in the cytosol. ATP:L-glutamate 1-phosphotransferase, encoded by H350_RS0113745 or WP_003373269.1.
- ATP + L-glutamate + Ammonium => ADP + L-glutamine + proton + hydrogenphosphate in the cytosol. Glutamine Synthetase (EC 6.3.1.2), encoded by 1289590.3.174_18.peg or 1289590.3.603_20.peg.
- 2 L-glutamate + Nicotinamide adenine dinucleotide phosphate <=> 2-Oxoglutarate + L-glutamine + proton + Nicotinamide adenine dinucleotide phosphate - reduced in the cytosol. L-Glutamate:NADP+ oxidoreductase (transaminating) (EC 1.4.1.13), encoded by H350_RS0100855 and (H350_RS0100860 or H350_RS0117230 or H350_RS0112260 or H350_RS0113675).
- L-glutamate + Water + Nicotinamide adenine dinucleotide phosphate <=> 2-Oxoglutarate + proton + Nicotinamide adenine dinucleotide phosphate - reduced + Ammonium in the cytosol. glutamate dehydrogenase (NADP) (EC 1.4.1.4), encoded by 1289590.3.116_8.peg.
- 2-Oxoglutarate + L-glutamine + proton + Nicotinamide adenine dinucleotide - reduced => 2 L-glutamate + Nicotinamide adenine dinucleotide in the cytosol. glutamate synthase (NADH2) (EC 1.4.1.13), encoded by 1289590.3.171_2.peg or 1289590.3.172_1.peg or 1289590.3.2395_1.peg or 1289590.3.2672_1.peg or 1289590.3.3373_1.peg.
- L-glutamate + proton => 4-Aminobutanoate + Carbon dioxide in the cytosol. Glutamate Decarboxylase (EC 4.1.1.15), encoded by WP_017825411.1 or H350_RS0104050.

Genes: H350_RS0113745, WP_003373269.1, 1289590.3.174_18.peg, 1289590.3.603_20.peg, WP_017825411.1, H350_RS0104050, 1289590.3.116_8.peg, H350_RS0116680, H350_RS0100855, H350_RS0100860, H350_RS0117230, H350_RS0112260, H350_RS0113675, 1289590.3.604.peg, 1289590.3.171_2.peg, 1289590.3.172_1.peg, 1289590.3.2395_1.peg, 1289590.3.2672_1.peg, 1289590.3.3373_1.peg